Cysteine and methionine metabolism in Bifidobacterium breve
Subsystem of 1685.10 (emmamglass/ProbioticsAndWomensHealth), a genome-scale metabolic model of Bifidobacterium breve. It holds 24 reactions and 22 genes.
The model file names no subsystems; reactions are grouped by the subsystem or pathway that their identifiers have in BiGG, VMH, KEGG or MetaCyc, so a group may be only a fragment of its pathway.
Gene identifiers with a prefix, such as bbv:HMPREF9228_1230, appear to be sequence matches in KEGG and can belong to other species.

1. L-Cystine L-Cysteine-Lyase (Deaminating), EC 4.4.1.1, 4.4.1.8
   L-Cystine + H2O <=> Thiocysteine + NH3 + Pyruvate  (cytosol)
   Genes: bbv:HMPREF9228_1230 or bbru:Bbr_0797

2. 3-Mercaptolactate:NAD+ oxidoreductase, EC 1.1.1.27
   3-Mercaptolactate + NAD <=> Mercaptopyruvate + NADH + H+  (cytosol)
   Genes: bbru:Bbr_0997 or bbv:HMPREF9228_0596

3. CGT, EC 2.6.1.1, 2.6.1.3
   L-Glutamate + Mercaptopyruvate <=> 2-Oxoglutarate + L-Cysteine  (cytosol)
   Genes: cya:CYA_0815 or bbv:HMPREF9228_1810 or bbv:HMPREF9228_0875

4. L-Cysteate:2-oxoglutarate aminotransferase, EC 2.6.1.1
   L-Cysteate + 2-Oxoglutarate <=> 3-Sulfopyruvate + L-Glutamate  (cytosol)
   Genes: cya:CYA_0815 or bbv:HMPREF9228_1810 or bbv:HMPREF9228_0875

5. 3-Sulfino-L-Alanine:2-Oxoglutarate Aminotransferase, EC 2.6.1.1
   3-Sulfinoalanine + 2-Oxoglutarate <=> 3-Sulfinopyruvate + L-Glutamate  (cytosol)
   Genes: cya:CYA_0815 or bbv:HMPREF9228_1810 or bbv:HMPREF9228_0875

6. 2-keto-4-methylthiobutyrate transamination, EC 2.6.1.5, 2.6.1.57
   4-methylthio 2-oxobutyrate + L-Glutamate <=> L-Methionine + 2-Oxoglutarate  (cytosol)
   Genes: bsca:BBSC_0086

7. Methionine Adenosyltransferase, EC 2.5.1.6
   H2O + ATP + L-Methionine => Phosphate + PPi + S-Adenosyl-L-methionine + H+  (cytosol)
   Genes: bbru:Bbr_1399

8. DNA (cytosine-5-)-methyltransferase, EC 2.1.1.37
   DNA cytosine + S-Adenosyl-L-methionine <=> DNA 5-methylcytosine + S-Adenosyl-homocysteine + H+  (cytosol)
   Genes: pey:EE896_21945 or ank:AnaeK_3948

9. S-Adenosyl-L-homocysteine homocysteinylribohydrolase, EC 3.2.2.9
   H2O + S-Adenosyl-homocysteine <=> S-Ribosylhomocysteine + Adenine  (cytosol)
   Genes: bbrc:B7019_1864

10. 5'-methylthioadenosine nucleosidase, EC 3.2.2.16, 3.2.2.9
   H2O + 5-Methylthioadenosine <=> 5-Methylthio-D-ribose + Adenine  (cytosol)
   Genes: bbrc:B7019_1864

11. S-(5-deoxy-D-ribos-5-yl)-L-homocysteine homocysteine-lyase[(4S)-4,5-dihydroxypentan-2,3-dione-forming], EC 4.4.1.21
   S-Ribosylhomocysteine => N-(3-Oxododecanoyl)homoserine lactone + Homocysteine  (cytosol)
   Genes: bbv:HMPREF9228_1355

12. 5-Methyltetrahydropteroyltriglutamate---Homocysteine S-Methyltransferase, EC 2.1.1.14
   5-Methyltetrahydropteroyltri-L-glutamate + Homocysteine => Tetrahydropteroyltri-L-glutamate + L-Methionine  (cytosol)
   Genes: bbv:HMPREF9228_0898

13. 5-Methyltetrahydrofolate:L-homocysteine S-methyltransferase, EC 2.1.1.13
   5-Methyltetrahydrofolate + Homocysteine <=> L-Methionine + Tetrahydrofolate  (cytosol)

14. L-Cysteine Hydrogen-Sulfide-Lyase (Deaminating; Pyruvate-Forming), EC 4.1.99.1, 4.4.1.1, 4.4.1.28
   H2O + L-Cysteine => NH3 + Pyruvate + H+ + H2S  (cytosol)
   Genes: bbv:HMPREF9228_1230 or bbru:Bbr_0797

15. O-Acetyl-L-Homoserine:Hydrogen Sulfide S-(3-Amino-3-Carboxypropyl)Transferase, EC 2.5.1.49, 4.2.99.10
   H2S + O-Acetyl-L-homoserine => Homocysteine + Acetate  (cytosol)
   Genes: bbv:HMPREF9228_1042 or bbrc:B7019_0614 or aeq:AEQU_1955

16. O-Acetyl-L-Homoserine Succinate-Lyase (Adding Cysteine), EC 2.5.1.48
   L-Cysteine + O-Acetyl-L-homoserine => Acetate + H+ + Cystathionine  (cytosol)
   Genes: bbrc:B7019_0499

17. O-Succinylhomoserine (Thiol)-Lyase, EC 2.5.1.48, 4.2.99.9
   L-Cysteine + O-Succinyl-L-homoserine => Succinate + H+ + (2R)-2-azaniumyl-4-{[(2R)-2-azaniumyl-2-carboxylatoethyl]sulfanyl}butanoate  (cytosol)
   Genes: bbrc:B7019_0499

18. Beta-cystathionase, EC 4.4.1.8
   (2R)-2-azaniumyl-4-{[(2R)-2-azaniumyl-2-carboxylatoethyl]sulfanyl}butanoate + H2O => NH3 + Pyruvate + Homocysteine  (cytosol)
   Genes: bbv:HMPREF9228_1230 or bbru:Bbr_0797

19. Homoserine O-Succinyltransferase, EC 2.3.1.46
   L-Homoserine + Succinyl-CoA => CoA + O-Succinyl-L-homoserine  (cytosol)
   Genes: bbv:HMPREF9228_0321 or mhu:Mhun_2201

20. METBALT-RXN, EC 2.5.1.48, 4.3.1.-
   O-Succinyl-L-homoserine + H2O => NH3 + Succinate + H+ + 2-Oxobutyrate  (cytosol)
   Genes: bbrc:B7019_0499

21. Acetyl-CoA:L-homoserine O-acetyltransferase, EC 2.3.1.31
   Acetyl-CoA + L-Homoserine => CoA + O-Acetyl-L-homoserine  (cytosol)
   Genes: bbv:HMPREF9228_0321 or mhu:Mhun_2201

22. L-Serine hydro-lyase (deaminating), EC 4.3.1.17
   L-Serine <=> Dehydroalanine + H2O  (cytosol)
   Genes: bbru:Bbr_0730

23. Putrescine Aminopropyltransferase, EC 2.5.1.16
   S-Adenosylmethioninamine + Putrescine <=> Spermidine + H+ + 5-Methylthioadenosine  (cytosol)
   Genes: blj:BLD_0231

24. S-Adenosylmethioninamine:Spermidine 3-Aminopropyltransferase, EC 2.5.1.16, 2.5.1.22
   Spermine + H+ + 5-Methylthioadenosine <=> Spermidine + S-Adenosylmethioninamine  (cytosol)
   Genes: blj:BLD_0231

Genes: bbv:HMPREF9228_1042, bbrc:B7019_0614, aeq:AEQU_1955, bbv:HMPREF9228_1230, bbru:Bbr_0797, bbru:Bbr_0997, bbv:HMPREF9228_0596, cya:CYA_0815, bbv:HMPREF9228_1810, bbv:HMPREF9228_0875, bbv:HMPREF9228_1355, pey:EE896_21945, ank:AnaeK_3948, blj:BLD_0231, bbrc:B7019_0499, bbrc:B7019_1864, bbv:HMPREF9228_0321, mhu:Mhun_2201, bsca:BBSC_0086, bbru:Bbr_1399, bbru:Bbr_0730, bbv:HMPREF9228_0898